SRR9274939.asm1 (Gibbons-Lab/2021_microbiome_course_data): Metabolite Repair
Organism: an organism or community that the file does not name
8 reactions and 1 gene.
The model file names no subsystems; reactions are grouped by the subsystem or pathway that their identifiers have in BiGG, VMH, KEGG or MetaCyc, so a group may be only a fragment of its pathway.

- H2O + NADH -> (R)-NADHX in the cytosol. NADH hydratase, encoded by k141_60_139 (can also be spontaneous).
- Adenosine 5'-(3-{5-[(2S)-5-carbamoyl-2-hydroxy-3,4-dihydropyridin-1-yl]-5-deoxy-?-D-ribofuranosyl} dihydrogen diphosphate) <-> (R)-NADHX in the cytosol. NADHX epimerase, no gene assigned.
- H2O + NADH -> Adenosine 5'-(3-{5-[(2S)-5-carbamoyl-2-hydroxy-3,4-dihydropyridin-1-yl]-5-deoxy-?-D-ribofuranosyl} dihydrogen diphosphate) in the cytosol. NADH hydratase, encoded by k141_60_139 (can also be spontaneous).
- ADP + Adenosine 5'-(3-{5-[(2S)-5-carbamoyl-2-hydroxy-3,4-dihydropyridin-1-yl]-5-deoxy-?-D-ribofuranosyl} dihydrogen diphosphate) -> AMP + H+ + NADH + Phosphate in the cytosol. NADHX dehydratase, no gene assigned.
- H2O + NADPH -> (R)-NADPHX in the cytosol. NADPH hydratase, encoded by k141_60_139 (can also be spontaneous).
- (R)-NADPHX <-> (S)-NADPHX in the cytosol. NADPHX epimerase, no gene assigned.
- ADP + (S)-NADPHX -> AMP + H+ + NADPH + Phosphate in the cytosol. NADPHX dehydratase, no gene assigned.
- H2O + NADPH -> (S)-NADPHX in the cytosol. NADPH hydratase, encoded by k141_60_139 (can also be spontaneous).